Organism: Saccharomyces cerevisiae
Category: Metabolite Pathway / Metabolic

## Reactions
1. Hydrogen Ion + Glycerone phosphate + NADPH => NADP + Glycerol 3-phosphate
2. (2E)-Hexadecenoyl-CoA + Glycerol 3-phosphate => Coenzyme A + 1-palmitoylglycerol 3-phosphate; enzyme: Glycerol-3-phosphate O-acyltransferase (GPT2, SCT1)
3. Palmityl-CoA + 1-palmitoylglycerol 3-phosphate => Coenzyme A + PA(14:1(9Z)/14:1(9Z)); enzyme: oleoyl-CoA: lysophosphatidate acyltransferase (LOA1, ALE1, TGL4, SLC1, TGL5)
4. Transport: PA(14:1(9Z)/14:1(9Z)) [Mitochondrial Outer Membrane] => PA(14:1(9Z)/14:1(9Z)) [Inner Membrane]; transporter: Ups1/Mdm35p heterodimer (UPS1, MDM35)
5. Transport: PA(14:1(9Z)/14:1(9Z)) [Endoplasmic Reticulum] => PA(14:1(9Z)/14:1(9Z)) [Mitochondrial Outer Membrane]; transporter: ERMES COMPLEX (MMM1, MDM12, MDM10, MDM34)
6. Cytidine triphosphate + Hydrogen Ion + PA(14:1(9Z)/14:1(9Z)) => CDP-DG(14:1(9Z)/14:1(9Z)) + Pyrophosphate; enzyme: Phosphatidate cytidylyltransferase (CDS1, TAM41); EC 2.7.7.41
7. CDP-DG(14:1(9Z)/14:1(9Z)) + Glycerol 3-phosphate => Cytidine monophosphate + PGP(16:0/16:0) + Hydrogen Ion; enzyme: CDP-diacylglycerol--glycerol-3-phosphate 3-phosphatidyltransferase (PGS1); EC 2.7.8.5
8. Water + PGP(16:0/16:0) => PG(16:0/16:0) + Phosphate; enzyme: Phosphatidylglycerophosphatase GEP4, mitochondrial (GEP4); EC 3.1.3.27
9. CDP-DG(15:1(11Z)/23:1(11Z)) + PG(16:0/16:0) => Cytidine monophosphate + Hydrogen Ion + CL(14:1(9Z)/14:1(9Z)/15:1(11Z)/23:1(11Z)); enzyme: Cardiolipin synthase (CMP-forming) (CRD1); EC 2.7.8.41
10. CL(14:1(9Z)/14:1(9Z)/15:1(11Z)/23:1(11Z)) => CL(14:1(9Z)/14:1(9Z)/15:1(11Z)/23:1(11Z)) (the change is not specified)
11. CL(14:1(9Z)/14:1(9Z)/15:1(11Z)/23:1(11Z)) => 1-MLCL(0:0/16:0/16:0/16:0); enzyme: lipase Cldp1 (CENPK1137D_3078)
12. 1-MLCL(0:0/16:0/16:0/16:0) => 2-MLCL(16:0/16:0/16:0/0:0)
13. 2-MLCL(16:0/16:0/16:0/0:0) => 2-MLCL(16:0/16:0/16:0/0:0) (the change is not specified)
14. 2-MLCL(16:0/16:0/16:0/0:0) => CL(14:1(9Z)/14:1(9Z)/15:1(11Z)/23:1(11Z)); enzyme: transacylase Taz1p (CENPK1137D_1833)

## Proteins
Glycerol-3-phosphate O-acyltransferase 2 (GPT2, P36148); Glycerol-3-phosphate O-acyltransferase 1 (SCT1, P32784); acyl-CoA:lyso-phospholipid acyltransferase (ALE1, Q08548); Probable 1-acyl-sn-glycerol-3-phosphate acyltransferase (SLC1, P33333); Lipase 4 (TGL4, P36165); Lysophosphatidic acid:oleoyl-CoA acyltransferase 1 (LOA1, Q06508); Lipase 5 (TGL5, Q12043); CDP-diacylglycerol--glycerol-3-phosphate 3-phosphatidyltransferase (PGS1, P25578); Phosphatidate cytidylyltransferase, mitochondrial (TAM41, P53230); Phosphatidylglycerophosphatase GEP4, mitochondrial (GEP4, P38812); Protein UPS1, mitochondrial (UPS1, Q05776); Mitochondrial distribution and morphology protein 34 (MDM34, P53083); Phosphatidate cytidylyltransferase (CDS1, P38221); Mitochondrial distribution and morphology protein 35 (MDM35, O60200); Maintenance of mitochondrial morphology protein 1 (MMM1, P41800); Mitochondrial distribution and morphology protein 10 (MDM10, P18409); Mitochondrial distribution and morphology protein 12 (MDM12, Q92328); Cardiolipin synthase (CMP-forming) (CRD1, Q07560); lipase Cldp1 (CENPK1137D_3078, N1P9W4); transacylase Taz1p (CENPK1137D_1833, N1NWI7)

## Metabolites
(2E)-Hexadecenoyl-CoA; 1-MLCL(0:0/16:0/16:0/16:0); 1-palmitoylglycerol 3-phosphate; 2-MLCL(16:0/16:0/16:0/0:0); CDP-DG(14:1(9Z)/14:1(9Z)); CDP-DG(15:1(11Z)/23:1(11Z)); CL(14:1(9Z)/14:1(9Z)/15:1(11Z)/23:1(11Z)); Coenzyme A; Cytidine monophosphate; Cytidine triphosphate; Glycerol 3-phosphate; Glycerone phosphate; Hydrogen Ion; NADP; NADPH; PA(14:1(9Z)/14:1(9Z)); PG(16:0/16:0); PGP(16:0/16:0); Palmityl-CoA; Phosphate; Pyrophosphate; Water

## Summary
The biosynthesis of cardiolipin (CL) begins in the endoplasmic reticulum. Glycerone phosphate interacts with an NADPH resulting in the release of NADP and glycerol 3-phosphate. Glycerol 3-phosphate reacts with glycerol-3-phosphate O-acyltransferase resulting in the release of 1-acyl-sn-glycerol 3-phosphate (lysophosphatidic acid or LysoPA). The resulting compound reacts with an acyl-CoA via lysophosphatidate acyltransferase, resulting in the release of a phosphatidic acid (PA or 1,2-diacyl-sn-glycerol 3-phosphate). Phosphatidic acid is transported to the mitochondrial outer membrane. Once in, it gets transported into the mitochondrial inner membrane. The phosphatidic acid reacts with cytidine triphosphate through a phosphatidate cytidyltransferase resulting in the release of a CDP-diacylglycerol (CDP-DG). The resulting compound reacts with a glycerol 3-phosphate through a CDP-diacylglycerol-glycerol-3-phosphate 3-phosphatidyltransferase resulting in the release of cytidine monophosphate and phosphatidylglycerophosphate (PGP). PGP reacts with phosphatidylglycerophosphatase GEP4 resulting in the release of phosphatidylglycerol (PG). PG reacts with a CDP-DG through a cardiolipin synthase resulting in the release of CL and cytidine monophosphate. Cardiolipin remodelling begins with the removal of an acyl chain to form 1-monolysocardiolipin (1-MLCL) via the lipase Cld1p. This is followed by the enzyme Taz1p transferring an acyl chain from a phospholipid (e.g. phosphatidylcholine) to reform cardiolipin.

## References
PMID 8196651, PMID 7961476, PMID 15210723, PMID 7476212, PMID 8789261, PMID 9169874, PMID 11544256, PMID 8196765, PMID 24374639, PMID 7608137, PMID 1332308, PMID 8972579, PMID 8203164

Pathway: Cardiolipin Biosynthesis CL(14:1(9Z)/14:1(9Z)/15:1(11Z)/23:1(11Z)) (SMP0009713, PW010571)